One subsystem of 39778.224 (emmamglass/PATHGENN), a genome-scale metabolic model of Veillonella dispar: 4 reactions and 3 genes.
The model file names no subsystems; reactions are grouped by the subsystem or pathway that their identifiers have in BiGG, VMH, KEGG or MetaCyc, so a group may be only a fragment of its pathway.
Identifiers like vdn:NCTC11831_01493 are KEGG genes, often of other species, which seem to stand in for this genome's matching genes.

- 2-Chloroethanal + H2O + NAD <=> Chloroacetic acid + NADH + 2 H+ in the cytosol. Chloroacetaldehyde:NAD+ oxidoreductase (EC 1.2.1.-, 1.2.1.3), encoded by vdn:NCTC11831_01493.
- Ethyne + H2O + ATP + H+ + Reducedferredoxin <=> Ethylene + ADP + Phosphate + Oxidizedferredoxin in the cytosol. Reduced Ferredoxin:Acetylene Oxidoreductase (Atp-Hydrolysing) (EC 1.18.6.1), encoded by rpe:RPE_3190.
- cis-3-Chloro-2-propene-1-ol + NAD <=> NADH + H+ + cis-3-Chloroallyl aldehyde in the cytosol. cis-3-Chloro-2-propene-1-ol:NAD+ oxidoreductase (EC 1.1.1.1), encoded by toc:Toce_0214.
- cis-3-Chloroallyl aldehyde + H2O => cis-3-Chloroacrylic acid + 3 H+ in the cytosol. rxn06890 (EC 1.2.1.3), encoded by vdn:NCTC11831_01493.

Genes: vdn:NCTC11831_01493, rpe:RPE_3190, toc:Toce_0214

Subsystem: Chloroalkane and chloroalkene degradation